One subsystem of Path2Models BMID000000141786, a genome-scale metabolic model of Streptococcus macedonicus (strain ACA-DC 198): 2 reactions and 2 genes.
The model assigns no subsystems; reactions are grouped by the KEGG pathway of their KEGG reaction, so a group may be only a fragment of its pathway. Arrows are two-way because the pipeline did not curate directions.

1. D-Ribulose-5-phosphate 3-epimerase, EC 5.1.3.1
   D-xylulose 5-phosphate(2-) <-> D-ribulose 5-phosphate(2-)  (intracellular)
   Genes: SMA_1900

2. UTP:alpha-D-glucose-1-phosphate uridylyltransferase, EC 2.7.7.9
   H(+) + diphosphate(3-) + UDP-D-glucose(2-) <-> H(+) + UTP (3-) + alpha-D-glucose 1-phosphate(2-)  (intracellular)
   Genes: SMA_2054

Genes: SMA_1900, SMA_2054

Subsystem: Pentose and glucuronate interconversions